Glutamate metabolism in Acidaminococcus fermentans DSM 20731
Subsystem of Acidaminococcus fermentans DSM 20731 (complicatedZ/CGP), a genome-scale metabolic model of Acidaminococcus fermentans DSM 20731. It holds 7 reactions and 8 genes.
The model file names no subsystems; reactions are grouped by the subsystem or pathway that their identifiers have in BiGG, VMH, KEGG or MetaCyc, so a group may be only a fragment of its pathway.

- L-threo-3-Methylaspartate + proton → Mesaconate + Ammonium in the cytosol. Methylaspartase, no gene assigned.
- ATP + L-glutamate + Ammonium → ADP + L-glutamine + proton + hydrogenphosphate in the cytosol. Glutamine Synthetase (EC 6.3.1.2), encoded by 591001.3.1570_20.peg. Rhea 16172; KEGG R00253; MetaNetX MNXR100024.
- L-glutamine + Water → L-glutamate + Ammonium in the cytosol. glutaminase (EC 1.4.1.13, 1.4.7.1, 3.5.1.2, 3.5.1.38, 4.3.3.6, 6.3.4.2, 6.3.5.2, 6.3.5.4, 6.3.5.5), encoded by 591001.3.51.peg. Rhea 15892; KEGG R00256; MetaNetX MNXR100030.
- L-glutamate + proton → 4-Aminobutanoate + Carbon dioxide in the cytosol. Glutamate Decarboxylase (EC 4.1.1.15), encoded by g.2555.peg.952 or g.2555.peg.1244. Rhea 17788; KEGG R00261; MetaNetX MNXR95942.
- L-glutamate + Water + Nicotinamide adenine dinucleotide → 2-Oxoglutarate + proton + Nicotinamide adenine dinucleotide - reduced + Ammonium in the cytosol. glutamate dehydrogenase (NAD) (EC 1.4.1.4), no gene assigned. MetaNetX MNXR82979.
- 2-Oxoglutarate + L-glutamine + proton + Nicotinamide adenine dinucleotide - reduced → 2 L-glutamate + Nicotinamide adenine dinucleotide in the cytosol. glutamate synthase (NADH2) (EC 1.4.1.13), encoded by 575584.3.2462_1.peg or 575584.3.2463_2.peg. MetaNetX MNXR31608.
- 2-Oxoglutarate + L-glutamine + proton + Nicotinamide adenine dinucleotide phosphate - reduced → 2 L-glutamate + Nicotinamide adenine dinucleotide phosphate in the cytosol. glutamate synthase (NADPH) (EC 1.4.1.13), encoded by 349741.6.peg.1212 or 349741.23.peg.1479.